One subsystem of AGORA2 Myroides odoratimimus CCUG 12901, a genome-scale metabolic model of Myroides odoratimimus CCUG 12901, version 2.01: 12 reactions and 9 genes.
Reactions are grouped by the subsystem they have in other AGORA2 strains.

1. Erythrose 4-phosphate dehydrogenase, EC 1.2.1.72
   D-Erythrose 4-phosphate + H2O + NAD+ ⇌ 4-Phospho-D-erythronate + 2 H+ + NADH  (cytoplasm)
   Genes: HMPREF9714_RS05145 or HMPREF9714_RS07445 or HMPREF9714_RS05800

2. pyridoxine 5-phosphate synthase, EC 2.6.99.2
   3-Amino-2-oxopropyl phosphate + 1-deoxy-D-xylulose 5-phosphate → 2 H2O + H+ + Pyridoxine 5-phosphate + phosphate  (cytoplasm)
   Genes: HMPREF9714_RS03370

3. Pyridoxine 5-Phosphate Oxidase, EC 1.4.3.5
   O2 + Pyridoxine 5-phosphate → Hydrogen peroxide + Pyridoxal 5-phosphate  (cytoplasm)
   Genes: HMPREF9714_RS11790

4. pyridoxine 5-phosphate oxidase (anaerboic, EC 1.4.3.5
   NAD+ + Pyridoxine 5-phosphate → H+ + NADH + Pyridoxal 5-phosphate  (cytoplasm)

5. Pyridoxine biosynthesis glutamine amidotransferase, EC 2.4.2.-
   Glyceraldehyde 3-phosphate + L-glutamine + D-ribulose 5-phosphate(2-) → L-glutamate + 3 H2O + H+ + phosphate + Pyridoxal 5-phosphate  (cytoplasm)

6. O-Phospho-4-hydroxy-L-threonine:2-oxoglutarate aminotransferase, EC 2.6.1.52
   L-glutamate + 2-Oxo-3-hydroxy-4-phosphobutanoate ⇌ 2-Oxoglutarate + O-Phospho-4-hydroxy-L-threonine  (cytoplasm)
   Genes: HMPREF9714_RS05320

7. 4-Hydroxy-L-threonine synthase, EC 4.2.3.1
   H2O + O-Phospho-4-hydroxy-L-threonine → 4-Hydroxy-L-threonine + phosphate  (cytoplasm)
   Genes: HMPREF9714_RS07925

8. NAD-dependent threonine 4-phosphate dehydrogenase, EC 1.1.1.262
   NAD+ + O-Phospho-4-hydroxy-L-threonine ⇌ 2-Amino-3-oxo-4-phosphonooxybutyrate + H+ + NADH  (cytoplasm)
   Genes: HMPREF9714_RS01720

9. Pyridoxamine Kinase, EC 2.7.1.35
   ATP + Pyridoxamine → ADP + H+ + Pyridoxamine 5-phosphate  (cytoplasm)
   Genes: HMPREF9714_RS05970

10. Pyridoxamine 5-Phosphate Oxidase, EC 1.4.3.5
   H2O + O2 + Pyridoxamine 5-phosphate → Hydrogen peroxide + Ammonium + Pyridoxal 5-phosphate  (cytoplasm)
   Genes: HMPREF9714_RS11790

11. Pyridoxal Kinase, EC 2.7.1.35
   ATP + Pyridoxal → ADP + H+ + Pyridoxal 5-phosphate  (cytoplasm)
   Genes: HMPREF9714_RS05970

12. Pyridoxine Kinase, EC 2.7.1.35
   ATP + Pyridoxine → ADP + H+ + Pyridoxine 5-phosphate  (cytoplasm)
   Genes: HMPREF9714_RS05970

Subsystem: Vitamin B6 metabolism